One subsystem of AGORA2 Staphylococcus aureus M1373, a genome-scale metabolic model of Staphylococcus aureus M1373, version 2.01: 8 reactions and 8 genes.

1. L-alanine dehydrogenase, EC 1.4.1.1
   L-alanine + H2O + NAD+ → H+ + NADH + Ammonium + Pyruvate  (cytosol)
   Genes: 1158491.3.1867.peg or 1158491.3.2184.peg

2. Alanine Racemase, EC 5.1.1.1
   L-alanine ⇌ D-alanine  (cytosol)
   Genes: 1158491.3.2565.peg

3. D-alanine--D-alanine ligase (EC 6.3.2.4)
   2 D-alanine + ATP → ADP + D-Alanyl-D-alanine + H+ + phosphate  (cytosol)

4. Argininosuccinate Lyase, EC 4.3.2.1
   N(omega)-(L-Arginino)succinate ⇌ L-arginine + Fumarate  (cytosol)
   Genes: 1158491.3.1388_26.peg or 1158491.3.2380_25.peg

5. Argininosuccinate Synthase, EC 6.3.4.5
   L-aspartate + ATP + L-citrulline → AMP + N(omega)-(L-Arginino)succinate + H+ + Diphosphate  (cytosol)
   Genes: 1158491.3.1389_23.peg

6. Asparagine Synthase (Glutamine-Hydrolysing), EC 6.3.5.4
   L-aspartate + ATP + L-glutamine + H2O → AMP + L-asparagine + L-glutamate + H+ + Diphosphate  (cytosol)

7. L-Asparagine Amidohydrolase / Cyanoamino Acid Metabolism / Nitrogen Metabolism Ec:3.5.1.1 Ec:3.5.1.38
   L-asparagine + H2O → L-aspartate + Ammonium  (cytosol)
   Genes: 1158491.3.1906_15.peg

8. Aspartate Transaminase, EC 2.6.1.1
   2-Oxoglutarate + L-aspartate ⇌ L-glutamate + Oxaloacetate  (cytosol)
   Genes: 1158491.3.2448.peg

Subsystem: Alanine and aspartate metabolism